One subsystem of bin34.mdl (vicru93/Community-scale-metabolic-modelling-in-AD), a genome-scale metabolic model of an organism or community that the file does not name: 3 reactions and 2 genes.
The model file names no subsystems; reactions are grouped by the subsystem or pathway that their identifiers have in BiGG, VMH, KEGG or MetaCyc, so a group may be only a fragment of its pathway.

reaction | equation | compartment | EC | gene rule | PMID
S-Aminomethyldihydrolipoylprotein:(6S)-tetrahydrofolate aminomethyltransferase (ammonia-forming) | H2O + 5-10-Methenyltetrahydrofolate <-> H+ + 5-Formyltetrahydrofolate | cytosol | 2.1.2.10 | bin34.fa_assembly.RAST.CDS.1573 and bin34.fa_assembly.RAST.CDS.1573_mRNA | -
Dihydrofolate:NADP+ oxidoreductase | Folate + NADPH + H+ -> NADP + Dihydrofolate | cytosol | 1.5.1.3 | - | -
5,6,7,8-Tetrahydrofolate:NADP+ oxidoreductase | NADPH + H+ + Dihydrofolate -> NADP + Tetrahydrofolate | cytosol | 1.5.1.3 | - | -

Genes: bin34.fa_assembly.RAST.CDS.1573, bin34.fa_assembly.RAST.CDS.1573_mRNA

Subsystem: One carbon pool by folate